One subsystem of AGORA2 Escherichia coli PA31, a genome-scale metabolic model of Escherichia coli PA31, version 2.01: 77 reactions and 47 genes.

- 2,3-cyclic UMP(1-) + Water => 3-UMP(2-) + proton in the cytosol. 2,3-Cyclic UMP 3-nucleotidohydrolase (EC 3.1.4.16), encoded by ECPA31_RS00950. MetaNetX MNXR34.
- 2,3-Cyclic CMP + Water => 3-cmp + proton in the cytosol. 2,3-Cyclic CMP 3-nucleotidohydrolase (EC 3.1.4.16), encoded by ECPA31_RS00950. MetaNetX MNXR35.
- 2,3-Cyclic AMP + Water => 3-AMP(2-) + proton in the cytosol. 2,3-Cyclic AMP 3-nucleotidohydrolase (EC 3.1.4.16), encoded by ECPA31_RS00950. MetaNetX MNXR36.
- 2,3-Cyclic GMP + Water => 3-GMP + proton in the cytosol. 2,3-Cyclic GMP 3-nucleotidohydrolase (EC 3.1.4.16), encoded by ECPA31_RS00950. MetaNetX MNXR37.
- AMP + ATP <=> 2 ADP in the cytosol. Adenylate Kinase (EC 2.7.4.3), encoded by 1005502.3.568_17.peg. Rhea 12976; KEGG R00127; MetaNetX MNXR95450.
- AMP + triphosphate(5-) <=> ADP + Diphosphate in the cytosol. adenylate kinase (Inorganic triphosphate) (EC 2.7.4.3), encoded by ECPA31_RS22115. MetaNetX MNXR480.
- AMP + GTP <=> ADP + GDP in the cytosol. Adentylate Kinase (GTP) (EC 2.7.4.10, 2.7.4.4), encoded by 1005502.3.568_17.peg. MetaNetX MNXR95452.
- ATP => 3,5-cyclic AMP(1-) + Diphosphate in the cytosol. Adenylate Cyclase (EC 4.6.1.1), encoded by (ECPA31_RS06845 or ECPA31_RS02990) or (ECPA31_RS06845 or ECPA31_RS02990). Rhea 15392; KEGG R00089; MetaNetX MNXR95444.
- ADPribose + Water => AMP + 2 proton + alpha-D-Ribose 5-phosphate in the cytosol. ADPribose Diphosphatase (EC 3.6.1.13), encoded by ECPA31_RS06915. MetaNetX MNXR95480.
- AMP + Water => Adenine + alpha-D-Ribose 5-phosphate in the cytosol. AMP nucleosidase (EC 3.2.2.4), encoded by ECPA31_RS12595. MetaNetX MNXR68363.
- Adenine + Water + proton => Hypoxanthine + Ammonium in the cytosol. adenine deaminase (EC 3.5.4.2), encoded by ECPA31_RS03655. Rhea 23691; KEGG R01244; MetaNetX MNXR95443.
- Water + Hypoxanthine + Nicotinamide adenine dinucleotide => proton + Nicotinamide adenine dinucleotide - reduced + Xanthine in the cytosol. hypoxanthine dehydrogenase (EC 1.17.1.4), encoded by ECPA31_RS23130 or ECPA31_RS07755 or ECPA31_RS07750 or ECPA31_RS07745. Rhea 24673; KEGG R01768; MetaNetX MNXR100747.
- hydrogenphosphate + xanthosine <=> alpha-D-Ribose 1-phosphate + Xanthine in the cytosol. Purine-Nucleoside Phosphorylase (Xanthosine) (EC 2.4.2.-, 2.4.2.1), encoded by ECPA31_RS00195. Rhea 27641; KEGG R02297; MetaNetX MNXR103349.
- Adenosine + hydrogenphosphate <=> Adenine + alpha-D-Ribose 1-phosphate in the cytosol. Purine-Nucleoside Phosphorylase (Adenosine) (EC 2.4.2.1), encoded by ECPA31_RS00195. Rhea 27645; KEGG R01561; MetaNetX MNXR103343.
- P(1),P(4)-bis(5-adenosyl) tetraphosphate(4-) + Water => 2 ADP + 2 proton in the cytosol. Ap4A hydrolase (EC 3.6.1.41), encoded by ECPA31_RS24190. MetaNetX MNXR734.
- Water + adenosine 3,5-bismonophosphate(4-) => AMP + hydrogenphosphate in the cytosol. 3, 5-Bisphosphate Nucleotidase (EC 3.1.3.7, 3.1.3.97), encoded by ECPA31_RS00945. Rhea 10043; KEGG R00188; MetaNetX MNXR96321.
- ATP + Cytidine => ADP + CMP + proton in the cytosol. ATPcytidine 5-Phosphotransferase (EC 2.7.1.213, 2.7.1.48), encoded by ECPA31_RS12080. Rhea 24677; KEGG R00513; MetaNetX MNXR97041.
- Cytidine + GTP => CMP + GDP + proton in the cytosol. cytidine kinase (GTP) (EC 2.7.1.213, 2.7.1.48), encoded by ECPA31_RS12080. Rhea 28165; KEGG R00517; MetaNetX MNXR97042.
- ATP + CMP <=> ADP + CDP in the cytosol. Cytidylate Kinase (CMP) (EC 2.7.4.14, 2.7.4.25), encoded by ECPA31_RS19810. Rhea 11603; KEGG R00512; MetaNetX MNXR97047.
- AMP + CTP <=> ADP + CDP in the cytosol. adenylate kinase (CTP), encoded by 1005502.3.568_17.peg.
- ATP + CDP <=> ADP + CTP in the cytosol. Nucleoside-Diphosphate Kinase (ATP:CDP) (EC 2.7.4.6), encoded by ECPA31_RS09370. Rhea 25240; KEGG R00570; MetaNetX MNXR101936.
- CTP + Water + proton => Ammonium + UTP in the cytosol. dCTP deaminase (EC 3.5.4.13), encoded by ECPA31_RS12085. MetaNetX MNXR82167.
- ATP + Ammonium + UTP => ADP + CTP + 2 proton + hydrogenphosphate in the cytosol. CTP Synthase (NH3) (EC 6.3.4.2), encoded by ECPA31_RS08205. Rhea 16600; KEGG R00571; MetaNetX MNXR96944.
- CTP + Reduced thioredoxin => dCTP + Water + Oxidized thioredoxin in the cytosol. ribonucleoside-triphosphate reductase (CTP) (EC 1.17.4.2), encoded by ECPA31_RS00830. KEGG R02022; MetaNetX MNXR104076.
- AMP + dCTP <=> ADP + dCDP in the cytosol. adenylate kinase (dCTP), encoded by 1005502.3.568_17.peg.
- ATP + dCMP <=> ADP + dCDP in the cytosol. Cytidylate Kinase (dCMP) (EC 2.7.4.13, 2.7.4.14, 2.7.4.25), encoded by ECPA31_RS19810. Rhea 25097; KEGG R01665; MetaNetX MNXR97053.
- ATP + dCDP <=> ADP + dCTP in the cytosol. Nucleoside-Diphosphate Kinase (ATP:dCDP) (EC 2.7.4.6), encoded by ECPA31_RS09370. Rhea 27681; KEGG R02326; MetaNetX MNXR101939.
- dCTP + Water + proton => dUTP + Ammonium in the cytosol. dCTP deaminase (EC 3.5.4.13), encoded by ECPA31_RS12085. Rhea 22683; KEGG R02325; MetaNetX MNXR97201.
- AMP + dUTP <=> ADP + dUDP in the cytosol. adenylate kinase (dUTP), encoded by 1005502.3.568_17.peg.
- ATP + dUDP <=> ADP + dUTP in the cytosol. Nucleoside-Diphosphate Kinase (ATP:dUDP) (EC 2.7.4.6), encoded by ECPA31_RS09370. Rhea 28585; KEGG R02331; MetaNetX MNXR101938.
- Cytidine + UTP => CMP + proton + UDP in the cytosol. UTPcytidine 5-phosphotransferase (EC 2.7.1.48), encoded by ECPA31_RS12080. MetaNetX MNXR73672.
- ATP + UDP <=> ADP + UTP in the cytosol. Nucleoside-Diphosphate Kinase (ATP:UDP) (EC 2.7.4.6), encoded by 1005502.3.3227_16.peg. Rhea 25101; KEGG R00156; MetaNetX MNXR101935.
- Reduced thioredoxin + UTP => dUTP + Water + Oxidized thioredoxin in the cytosol. ribonucleoside-triphosphate reductase (UTP) (EC 1.17.4.2), encoded by ECPA31_RS00830. KEGG R02023; MetaNetX MNXR104079.
- AMP + UTP <=> ADP + UDP in the cytosol. Uridine triphosphate:AMP phosphotransferase (EC 2.7.4.10), encoded by 1005502.3.568_17.peg. MetaNetX MNXR73615.
- CDP + Reduced thioredoxin => dCDP + Water + Oxidized thioredoxin in the cytosol. Ribonucleoside-Diphosphate Reductase (CDP) (EC 1.17.4.1), encoded by ECPA31_RS10910 or (ECPA31_RS08715 and ECPA31_RS08725 and ECPA31_RS08720) or ECPA31_RS10915. KEGG R02024; MetaNetX MNXR104064.
- ATP + dGMP <=> ADP + dGDP in the cytosol. Deoxyguanylate Kinase (dGMP:ATP) (EC 2.7.4.12, 2.7.4.13, 2.7.4.8), encoded by ECPA31_RS03945 or ECPA31_RS01535. Rhea 12700; KEGG R02090; MetaNetX MNXR97320.
- AMP + dGTP <=> ADP + dGDP in the cytosol. adenylate kinase (dGTP), encoded by 1005502.3.568_17.peg.
- ATP + dGDP <=> ADP + dGTP in the cytosol. Nucleoside-Diphosphate Kinase (ATP:dGDP) (EC 2.7.4.6), encoded by ECPA31_RS09370. Rhea 27693; KEGG R01857; MetaNetX MNXR96118.
- ATP + Deoxyuridine => ADP + dUMP + proton in the cytosol. Deoxyuridine Kinase (ATP:Deoxyuridine) (EC 2.7.1.145, 2.7.1.21), encoded by ECPA31_RS16925. Rhea 28209; KEGG R02099; MetaNetX MNXR97817.
- dUMP + 5,10-Methylenetetrahydrofolate => 7,8-Dihydrofolate + dTMP in the cytosol. Thymidylate Synthase (EC 2.1.1.45), encoded by 1005502.3.3529_20.peg. KEGG R02101; MetaNetX MNXR104889.
- ATP + dTMP => ADP + dTDP in the cytosol. DTMP Kinase (EC 2.7.4.12, 2.7.4.13, 2.7.4.9), encoded by ECPA31_RS17940. Rhea 13520; KEGG R02094; MetaNetX MNXR97804.
- AMP + dTTP <=> ADP + dTDP in the cytosol. adenylate kinase (dTTP), encoded by 1005502.3.568_17.peg.
- ATP + dTDP <=> ADP + dTTP in the cytosol. Nucleoside-Diphosphate Kinase (ATP:dTDP) (EC 2.7.4.6), encoded by ECPA31_RS09370. Rhea 27685; KEGG R02093; MetaNetX MNXR101937.
- Deoxyuridine + hydrogenphosphate <=> 2-Deoxy-D-ribose 1-phosphate + uracil in the cytosol. Deoxyuridine Phosphorylase (EC 2.4.2.1, 2.4.2.2, 2.4.2.3, 2.4.2.4), encoded by ECPA31_RS00195. Rhea 22827; KEGG R02484; MetaNetX MNXR97818.
- Guanosine 3-diphosphate 5-triphosphate + Water => proton + hydrogenphosphate + Guanosine 3,5-bis(diphosphate) in the cytosol. guanosine-5-triphosphate,3-diphosphate diphosphatase (EC 3.6.1.40), encoded by ECPA31_RS03140. MetaNetX MNXR69191.
- Water + Guanosine 3,5-bis(diphosphate) => GDP + Diphosphate in the cytosol. guanosine-3,5-bis(diphosphate) 3-diphosphatase (EC 3.1.7.2), encoded by ECPA31_RS08185 or ECPA31_RS03935. MetaNetX MNXR69771.
- Water + Inosine => Hypoxanthine + D-ribose in the cytosol. Inosine hydrolase (EC 3.2.2.8), encoded by ECPA31_RS24290 or ECPA31_RS11225. MetaNetX MNXR69281.
- ATP + GDP <=> ADP + GTP in the cytosol. Nucleoside-Diphosphate Kinase (ATP:GDP) (EC 2.7.4.6), encoded by ECPA31_RS09370. Rhea 27689; KEGG R00330; MetaNetX MNXR96119.
- dAMP(2-) + Water => 2-deoxyadenosine + hydrogenphosphate in the cytosol. 5-Nucleotidase (dAMP) (EC 3.1.3.5, 3.1.3.89), encoded by ECPA31_RS22085. Rhea 29374; KEGG R02088; MetaNetX MNXR102036.
- 2-deoxyadenosine + Water + proton => Deoxyinosine + Ammonium in the cytosol. Deoxyadenosine Deaminase (EC 3.5.4.4), encoded by ECPA31_RS14765. Rhea 28193; KEGG R02556; MetaNetX MNXR97076.
- AMP + Water => Adenosine + hydrogenphosphate in the cytosol. 5-Nucleotidase (AMP) (EC 3.1.3.5), encoded by ECPA31_RS22085. Rhea 29378; KEGG R00183; MetaNetX MNXR102037.
- dGMP + Water => Deoxyguanosine + hydrogenphosphate in the cytosol. 5-Nucleotidase (dGMP) (EC 3.1.3.5, 3.1.3.89), encoded by ECPA31_RS22085. Rhea 29382; KEGG R01968; MetaNetX MNXR102038.
- ADP + Reduced thioredoxin => dADP + Water + Oxidized thioredoxin in the cytosol. Ribonucleoside-Diphosphate Reductase (ADP) (EC 1.17.4.1), encoded by ECPA31_RS10910 or (ECPA31_RS08720 and ECPA31_RS08725 and ECPA31_RS08715) or ECPA31_RS10915. KEGG R02017; MetaNetX MNXR104060.
- AMP + dATP <=> ADP + dADP in the cytosol. adenylate kinase (dATP), encoded by 1005502.3.568_17.peg.
- dATP + GMP <=> dADP + GDP in the cytosol. guanylate kinase (GMPdATP) (EC 2.7.4.8), encoded by ECPA31_RS03945 or ECPA31_RS01535. MetaNetX MNXR69139.
- ATP + dADP <=> ADP + dATP in the cytosol. Nucleoside-Diphosphate Kinase (ATP:dADP) (EC 2.7.4.6), encoded by ECPA31_RS09370. Rhea 27677; KEGG R01137; MetaNetX MNXR101940.
- ATP + dAMP(2-) <=> ADP + dADP in the cytosol. ATP:AMP Phosphotransferase Ec:2.7.4.11, encoded by ECPA31_RS22115. MetaNetX MNXR68634.
- GDP + Reduced thioredoxin => dGDP + Water + Oxidized thioredoxin in the cytosol. Ribonucleoside-Diphosphate Reductase (GDP) (EC 1.17.4.1), encoded by ECPA31_RS10910 or (ECPA31_RS08725 and ECPA31_RS08720 and ECPA31_RS08715) or ECPA31_RS10915. KEGG R02019; MetaNetX MNXR104062.
- Reduced thioredoxin + UDP => dUDP + Water + Oxidized thioredoxin in the cytosol. Ribonucleoside-Diphosphate Reductase (UDP) (EC 1.17.4.1), encoded by ECPA31_RS10910 or (ECPA31_RS08715 and ECPA31_RS08725 and ECPA31_RS08720) or ECPA31_RS10915. KEGG R02018; MetaNetX MNXR104066.
- ATP + Reduced thioredoxin => dATP + Water + Oxidized thioredoxin in the cytosol. ribonucleoside-triphosphate reductase (ATP) (EC 1.17.4.2), encoded by ECPA31_RS00830. KEGG R02014; MetaNetX MNXR104070.
- GTP + Reduced thioredoxin => dGTP + Water + Oxidized thioredoxin in the cytosol. ribonucleoside-triphosphate reductase (GTP) (EC 1.17.4.2), encoded by ECPA31_RS00830. KEGG R02020; MetaNetX MNXR104073.
- ATP + proton + sulfate => 5-adenylyl sulfate(2-) + Diphosphate in the cytosol. Sulfate Adenylyltransferase (EC 2.7.7.4), encoded by 1005502.3.3446_9.peg or 1005502.3.3447_10.peg. KEGG R00529; MetaNetX MNXR104240.
- 5-adenylyl sulfate(2-) + ATP => ADP + proton + Phosphoadenosine phosphosulfate in the cytosol. Adenylyl-Sulfate Kinase (EC 2.7.1.25), encoded by 1005502.3.3445.peg. Rhea 24155; KEGG R00509; MetaNetX MNXR95159.
- ATP + Thymidine => ADP + dTMP + proton in the cytosol. Thymidine Kinase (ATP:Thymidine) (EC 2.7.1.145, 2.7.1.21), encoded by ECPA31_RS16925. KEGG R01567; MetaNetX MNXR104885.
- ATP + UMP <=> ADP + UDP in the cytosol. UMP Kinase (EC 2.7.4.14, 2.7.4.22, 2.7.4.4), no gene assigned. KEGG R00158; MetaNetX MNXR105118.
- L-aspartate + GTP + IMP => N6-(1,2-Dicarboxyethyl)-AMP + GDP + 2 proton + hydrogenphosphate in the cytosol. Adenylosuccinate Synthase (EC 6.3.4.4), encoded by 1005502.3.4975.peg. Rhea 15756; KEGG R01135; MetaNetX MNXR95495.
- Cytidine + ITP(3-) => CMP + proton + IDP(3-) in the cytosol. ITPcytidine 5-phosphotransferase (EC 2.7.4.14), encoded by ECPA31_RS19810. MetaNetX MNXR73711.
- ATP + IDP(3-) <=> ADP + ITP(3-) in the cytosol. Nucleoside-Diphosphate Kinase (ATP:IDP) (EC 2.7.4.6), encoded by ECPA31_RS09370. Rhea 30350; KEGG R00722; MetaNetX MNXR101941.
- ATP + GMP <=> ADP + GDP in the cytosol. Guanylate Kinase (GMP:ATP) (EC 2.7.4.8), encoded by ECPA31_RS03945 or ECPA31_RS01535. Rhea 20783; KEGG R00332; MetaNetX MNXR100144.
- GMP + 2 proton + Nicotinamide adenine dinucleotide phosphate - reduced => IMP + Nicotinamide adenine dinucleotide phosphate + Ammonium in the cytosol. GMP Reductase (EC 1.7.1.7), encoded by 1005502.3.195.peg. Rhea 17188; KEGG R01134; MetaNetX MNXR100382.
- Water + IMP + Nicotinamide adenine dinucleotide => proton + Nicotinamide adenine dinucleotide - reduced + Xanthosine 5-phosphate in the cytosol. IMP Dehydrogenase (EC 1.1.1.205), encoded by 1005502.3.3215_19.peg. Rhea 11711; KEGG R01130; MetaNetX MNXR100830.
- ATP + L-glutamine + Water + Xanthosine 5-phosphate => AMP + L-glutamate + GMP + 2 proton + Diphosphate in the cytosol. GMP Synthase (EC 6.3.5.2), encoded by 1005502.3.3216_17.peg. Rhea 11683; KEGG R01231; MetaNetX MNXR100384.
- GMP + Water => Guanosine + hydrogenphosphate in the cytosol. 5-Nucleotidase (GMP) (EC 3.1.3.5), encoded by ECPA31_RS22085. Rhea 27717; KEGG R01227; MetaNetX MNXR100381.
- Guanosine + Water => Guanine + D-ribose in the cytosol. Guanosine ribohydrolase (EC 3.2.2.1), encoded by ECPA31_RS11225 or ECPA31_RS24290. MetaNetX MNXR69180.
- ATP + Guanosine => ADP + GMP + proton in the cytosol. guanosine kinase (EC 2.7.1.73), encoded by ECPA31_RS22100. MetaNetX MNXR2817.
- Water + Xanthosine 5-phosphate => hydrogenphosphate + xanthosine in the cytosol. 5-Nucleotidase (XMP) (EC 3.1.3.5), encoded by ECPA31_RS22085. Rhea 28533; KEGG R02719; MetaNetX MNXR102029.
- Water + xanthosine => D-ribose + Xanthine in the cytosol. Xanthosine hydrolase (EC 3.2.2.8), encoded by ECPA31_RS11225 or ECPA31_RS24290. MetaNetX MNXR70077.

Subsystem: Nucleotide interconversion